Path2Models BMID000000140246: genome-scale metabolic model of Rhodopseudomonas palustris (strain BisA53)
Generated automatically from KEGG and MetaCyc with the SuBliMinaL Toolbox for the Path2Models project (PMID 24180668). The file also holds 2202 placeholder transport steps without genes, one for each metabolite, which are not listed.

The model has 2235 reactions, 4343 metabolites and 1907 genes. Metabolites by compartment: intracellular 2155, extracellular 2155, biomass 33.
The model assigns no subsystems; reactions are grouped by the KEGG pathway of their KEGG reaction, so a group may be only a fragment of its pathway. Arrows are two-way because the pipeline did not curate directions.

Subsystems (reactions, genes):
- Reactions with no subsystem: 825, 663
- Purine metabolism: 83, 125
- Porphyrin and chlorophyll metabolism: 72, 98
- Pyrimidine metabolism: 64, 75
- Arginine and proline metabolism: 53, 75
- Pyruvate metabolism: 46, 95
- Fatty acid biosynthesis: 44, 37
- Glycolysis / Gluconeogenesis: 41, 85
- Glycine, serine and threonine metabolism: 39, 61
- Carbon fixation pathways in prokaryotes: 37, 106
- Cysteine and methionine metabolism: 37, 53
- Glyoxylate and dicarboxylate metabolism: 36, 77
- Benzoate degradation: 36, 73
- Amino sugar and nucleotide sugar metabolism: 34, 58
- Methane metabolism: 33, 90
- Fatty acid degradation: 31, 82
- Nitrogen metabolism: 31, 59
- Phenylalanine, tyrosine and tryptophan biosynthesis: 31, 35
- Butanoate metabolism: 30, 75
- Aminobenzoate degradation: 30, 47
- Alanine, aspartate and glutamate metabolism: 30, 43
- Valine, leucine and isoleucine degradation: 29, 59
- Folate biosynthesis: 28, 26
- Glycerophospholipid metabolism: 27, 38
- Citrate cycle (TCA cycle): 26, 50
- Starch and sucrose metabolism: 26, 44
- One carbon pool by folate: 26, 29
- Phenylalanine metabolism: 26, 61
- Carotenoid biosynthesis: 26, 12
- Propanoate metabolism: 25, 71
- Tyrosine metabolism: 25, 40
- Aminoacyl-tRNA biosynthesis: 25, 52
- Valine, leucine and isoleucine biosynthesis: 24, 29
- Carbon fixation in photosynthetic organisms: 23, 52
- Ubiquinone and other terpenoid-quinone biosynthesis: 22, 20
- Nicotinate and nicotinamide metabolism: 21, 26
- Pentose phosphate pathway: 20, 47
- Glutathione metabolism: 20, 41
- Tryptophan metabolism: 20, 34
- Fatty acid elongation: 20, 52
- Histidine metabolism: 20, 31
- Pantothenate and CoA biosynthesis: 19, 36
- Terpenoid backbone biosynthesis: 18, 29
- Lysine biosynthesis: 17, 29
- Lipopolysaccharide biosynthesis: 17, 25
- Biotin metabolism: 17, 23
- Fructose and mannose metabolism: 16, 25
- Vitamin B6 metabolism: 16, 15
- Biosynthesis of unsaturated fatty acids: 15, 26
- Chlorocyclohexane and chlorobenzene degradation: 15, 6
- Peptidoglycan biosynthesis: 14, 20
- Limonene and pinene degradation: 14, 14
- Sulfur metabolism: 13, 27
- Riboflavin metabolism: 13, 17
- Lysine degradation: 12, 43
- Chloroalkane and chloroalkene degradation: 12, 25
- Galactose metabolism: 11, 20
- Cyanoamino acid metabolism: 11, 13
- Geraniol degradation: 11, 13
- beta-Alanine metabolism: 11, 29
- Thiamine metabolism: 11, 16
- Steroid degradation: 10, 3
- Selenocompound metabolism: 9, 24
- Naphthalene degradation: 9, 9
- alpha-Linolenic acid metabolism: 9, 21
- Polycyclic aromatic hydrocarbon degradation: 8, 10
- Streptomycin biosynthesis: 8, 17
- Toluene degradation: 8, 13
- Inositol phosphate metabolism: 7, 10
- C5-Branched dibasic acid metabolism: 7, 17
- Styrene degradation: 7, 11
- Dioxin degradation: 7, 9
- Bisphenol degradation: 7, 6
- Phosphonate and phosphinate metabolism: 7, 13
- Glycerolipid metabolism: 7, 12
- Ascorbate and aldarate metabolism: 6, 12
- Taurine and hypotaurine metabolism: 6, 15
- D-Glutamine and D-glutamate metabolism: 6, 21
- Phenylpropanoid biosynthesis: 6, 3
- Atrazine degradation: 5, 10
- Xylene degradation: 5, 7
- Sesquiterpenoid and triterpenoid biosynthesis: 5, 5
- Pentose and glucuronate interconversions: 4, 16
- Synthesis and degradation of ketone bodies: 4, 10
- Caprolactam degradation: 4, 12
- Polyketide sugar unit biosynthesis: 4, 8
- Nitrotoluene degradation: 4, 9
- Lipoic acid metabolism: 4, 2
- Primary bile acid biosynthesis: 4, 2
- Glucosinolate biosynthesis: 3, 2
- Isoquinoline alkaloid biosynthesis: 3, 4
- Tropane, piperidine and pyridine alkaloid biosynthesis: 3, 5
- Fluorobenzoate degradation: 3, 2
- D-Arginine and D-ornithine metabolism: 3, 1
- D-Alanine metabolism: 3, 6
- Butirosin and neomycin biosynthesis: 3, 5
- Arachidonic acid metabolism: 3, 6
- Retinol metabolism: 3, 7
- Steroid biosynthesis: 3, 3
- Steroid hormone biosynthesis: 3, 2
- Novobiocin biosynthesis: 2, 5
- Ethylbenzene degradation: 2, 2
- Benzoxazinoid biosynthesis: 1, 4
- Biosynthesis of vancomycin group antibiotics: 1, 6
- Tetracycline biosynthesis: 1, 4
- Aflatoxin biosynthesis: 1, 4
- Zeatin biosynthesis: 1, 1
- N-Glycan biosynthesis: 1, 2
- Penicillin and cephalosporin biosynthesis: 1, 3
- Stilbenoid, diarylheptanoid and gingerol biosynthesis: 1, 3
- Biosynthesis of ansamycins: 1, 5
- Linoleic acid metabolism: 1, 1
- Biosynthesis of type II polyketide products: 1, 1
- Brassinosteroid biosynthesis: 1, 1

Biomass reaction BIOMASS_REACTION: glycine + L-tyrosine zwitterion + L-aspartate(1-) + L-lysinium(1+) + L-threonine zwitterion + L-isoleucine zwitterion + L-leucine zwitterion + L-valine zwitterion + L-argininium(1+) + L-asparagine zwitterion + glutamate(1-) + L-glutamine zwitterion + L-proline + L-histidine zwitterion + L-alanine zwitterion + L-serine + L-cysteine zwitterion + L-methionine zwitterion + L-phenylalanine + L-tryptophan zwitterion + AMP + GMP(3-) + CMP + UMP(2-) + dAMP + dGMP(2-) + dCMP(2-) + dTMP + glycogen + ATP => ADP + phosphate + biomass